# Fatty acid metabolism - Mannheimia sp. USDA-ARS-USMARC-1261
KEGG pathway mvr01212
Organism: Mannheimia sp. USDA-ARS-USMARC-1261 (Prokaryotes > Bacteria > other Gammaproteobacteria > Mannheimia)
Genes are placed on KEGG's reference pathway by orthology. The organism may not use every step.
Class: Pathway map

## Fatty acid biosynthesis, elongation (module M00083, complete in this genome)
1) Acetyl-[acyl-carrier protein] + Malonyl-[acyl-carrier protein] => Acetoacetyl-[acp]. Acetyl-[acyl-carrier protein] + Malonyl-[acyl-carrier protein] <=> Acetoacetyl-[acp] + CO2 + Acyl-carrier protein (R04355, EC 2.3.1.41). Catalysed by 3-oxoacyl-[acyl-carrier-protein] synthase I: X781_5730.
2) Acetoacetyl-[acp] => (3R)-3-Hydroxybutanoyl-[acyl-carrier protein]. (3R)-3-Hydroxybutanoyl-[acyl-carrier protein] + NADP+ <=> Acetoacetyl-[acp] + NADPH + H+ (R04533, EC 1.1.1.100). Catalysed by 3-oxoacyl-[acyl-carrier protein] reductase: X781_21070.
3) (3R)-3-Hydroxybutanoyl-[acyl-carrier protein] => But-2-enoyl-[acyl-carrier protein]. (3R)-3-Hydroxybutanoyl-[acyl-carrier protein] <=> But-2-enoyl-[acyl-carrier protein] + H2O (R04428, EC 4.2.1.59). Catalysed by 3-hydroxyacyl-[acyl-carrier protein] dehydratase / trans-2-decenoyl-[acyl-carrier protein] isomerase: X781_21660; 3-hydroxyacyl-[acyl-carrier-protein] dehydratase: X781_14270.
4) But-2-enoyl-[acyl-carrier protein] => Butyryl-[acp]. Butyryl-[acp] + NAD+ <=> But-2-enoyl-[acyl-carrier protein] + NADH + H+ (R04429, EC 1.3.1.9). Catalysed by enoyl-[acyl-carrier protein] reductase I: X781_11320. Alternatively: Butyryl-[acp] + NADP+ <=> But-2-enoyl-[acyl-carrier protein] + NADPH + H+ (R04430, EC 1.3.1.10). Catalysed by enoyl-[acyl-carrier protein] reductase I: X781_11320.
5) Butyryl-[acp] + Malonyl-[acyl-carrier protein] => 3-Oxohexanoyl-[acp]. Butyryl-[acp] + Malonyl-[acyl-carrier protein] <=> 3-Oxohexanoyl-[acp] + CO2 + Acyl-carrier protein (R04952, EC 2.3.1.41). Catalysed by 3-oxoacyl-[acyl-carrier-protein] synthase I: X781_5730.
6) 3-Oxohexanoyl-[acp] => (3R)-3-Hydroxyhexanoyl-[acyl-carrier protein]. (3R)-3-Hydroxyhexanoyl-[acyl-carrier protein] + NADP+ <=> 3-Oxohexanoyl-[acp] + NADPH + H+ (R04953, EC 1.1.1.100). Catalysed by 3-oxoacyl-[acyl-carrier protein] reductase: X781_21070.
7) (3R)-3-Hydroxyhexanoyl-[acyl-carrier protein] => trans-Hex-2-enoyl-[acp]. (3R)-3-Hydroxyhexanoyl-[acyl-carrier protein] <=> trans-Hex-2-enoyl-[acp] + H2O (R04954, EC 4.2.1.59). Catalysed by 3-hydroxyacyl-[acyl-carrier protein] dehydratase / trans-2-decenoyl-[acyl-carrier protein] isomerase: X781_21660; 3-hydroxyacyl-[acyl-carrier-protein] dehydratase: X781_14270.
8) trans-Hex-2-enoyl-[acp] => Hexanoyl-[acp]. Hexanoyl-[acp] + NAD+ <=> trans-Hex-2-enoyl-[acp] + NADH + H+ (R04955, EC 1.3.1.9). Catalysed by enoyl-[acyl-carrier protein] reductase I: X781_11320. Alternatively: Hexanoyl-[acp] + NADP+ <=> trans-Hex-2-enoyl-[acp] + NADPH + H+ (R04956, EC 1.3.1.10). Catalysed by enoyl-[acyl-carrier protein] reductase I: X781_11320.
9) Hexanoyl-[acp] + Malonyl-[acyl-carrier protein] => 3-Oxooctanoyl-[acp]. Hexanoyl-[acp] + Malonyl-[acyl-carrier protein] <=> 3-Oxooctanoyl-[acp] + CO2 + Acyl-carrier protein (R04957, EC 2.3.1.41). Catalysed by 3-oxoacyl-[acyl-carrier-protein] synthase I: X781_5730.
10) 3-Oxooctanoyl-[acp] => (3R)-3-Hydroxyoctanoyl-[acyl-carrier protein]. (3R)-3-Hydroxyoctanoyl-[acyl-carrier protein] + NADP+ <=> 3-Oxooctanoyl-[acp] + NADPH + H+ (R04536, EC 1.1.1.100). Catalysed by 3-oxoacyl-[acyl-carrier protein] reductase: X781_21070.
11) (3R)-3-Hydroxyoctanoyl-[acyl-carrier protein] => trans-Oct-2-enoyl-[acp]. (3R)-3-Hydroxyoctanoyl-[acyl-carrier protein] <=> trans-Oct-2-enoyl-[acp] + H2O (R04537, EC 4.2.1.59). Catalysed by 3-hydroxyacyl-[acyl-carrier protein] dehydratase / trans-2-decenoyl-[acyl-carrier protein] isomerase: X781_21660; 3-hydroxyacyl-[acyl-carrier-protein] dehydratase: X781_14270.
12) trans-Oct-2-enoyl-[acp] => Octanoyl-[acp]. Octanoyl-[acp] + NAD+ <=> trans-Oct-2-enoyl-[acp] + NADH + H+ (R04958, EC 1.3.1.9). Catalysed by enoyl-[acyl-carrier protein] reductase I: X781_11320. Alternatively: Octanoyl-[acp] + NADP+ <=> trans-Oct-2-enoyl-[acp] + NADPH + H+ (R04959, EC 1.3.1.10). Catalysed by enoyl-[acyl-carrier protein] reductase I: X781_11320.
13) Octanoyl-[acp] + Malonyl-[acyl-carrier protein] => 3-Oxodecanoyl-[acp]. Octanoyl-[acp] + Malonyl-[acyl-carrier protein] <=> 3-Oxodecanoyl-[acp] + CO2 + Acyl-carrier protein (R04960, EC 2.3.1.41). Catalysed by 3-oxoacyl-[acyl-carrier-protein] synthase I: X781_5730.
14) 3-Oxodecanoyl-[acp] => (3R)-3-Hydroxydecanoyl-[acyl-carrier protein]. (3R)-3-Hydroxydecanoyl-[acyl-carrier protein] + NADP+ <=> 3-Oxodecanoyl-[acp] + NADPH (R04534, EC 1.1.1.100). Catalysed by 3-oxoacyl-[acyl-carrier protein] reductase: X781_21070.
15) (3R)-3-Hydroxydecanoyl-[acyl-carrier protein] => trans-Dec-2-enoyl-[acp]. (3R)-3-Hydroxydecanoyl-[acyl-carrier protein] <=> trans-Dec-2-enoyl-[acp] + H2O (R04535, EC 4.2.1.59). Catalysed by 3-hydroxyacyl-[acyl-carrier protein] dehydratase / trans-2-decenoyl-[acyl-carrier protein] isomerase: X781_21660; 3-hydroxyacyl-[acyl-carrier-protein] dehydratase: X781_14270.
16) trans-Dec-2-enoyl-[acp] => Decanoyl-[acp]. Decanoyl-[acp] + NAD+ <=> trans-Dec-2-enoyl-[acp] + NADH + H+ (R04961, EC 1.3.1.9). Catalysed by enoyl-[acyl-carrier protein] reductase I: X781_11320. Alternatively: Decanoyl-[acp] + NADP+ <=> trans-Dec-2-enoyl-[acp] + NADPH + H+ (R04962, EC 1.3.1.10). Catalysed by enoyl-[acyl-carrier protein] reductase I: X781_11320.
17) Decanoyl-[acp] + Malonyl-[acyl-carrier protein] => 3-Oxododecanoyl-[acp]. Decanoyl-[acp] + Malonyl-[acyl-carrier protein] <=> 3-Oxododecanoyl-[acp] + CO2 + Acyl-carrier protein (R04963, EC 2.3.1.41). Catalysed by 3-oxoacyl-[acyl-carrier-protein] synthase I: X781_5730.
18) 3-Oxododecanoyl-[acp] => (3R)-3-Hydroxydodecanoyl-[acyl-carrier protein]. (3R)-3-Hydroxydodecanoyl-[acyl-carrier protein] + NADP+ <=> 3-Oxododecanoyl-[acp] + NADPH + H+ (R04964, EC 1.1.1.100). Catalysed by 3-oxoacyl-[acyl-carrier protein] reductase: X781_21070.
19) (3R)-3-Hydroxydodecanoyl-[acyl-carrier protein] => trans-Dodec-2-enoyl-[acp]. (3R)-3-Hydroxydodecanoyl-[acyl-carrier protein] <=> trans-Dodec-2-enoyl-[acp] + H2O (R04965, EC 4.2.1.59). Catalysed by 3-hydroxyacyl-[acyl-carrier protein] dehydratase / trans-2-decenoyl-[acyl-carrier protein] isomerase: X781_21660; 3-hydroxyacyl-[acyl-carrier-protein] dehydratase: X781_14270.
20) trans-Dodec-2-enoyl-[acp] => Dodecanoyl-[acyl-carrier protein]. Dodecanoyl-[acyl-carrier protein] + NAD+ <=> trans-Dodec-2-enoyl-[acp] + NADH + H+ (R04724, EC 1.3.1.9). Catalysed by enoyl-[acyl-carrier protein] reductase I: X781_11320. Alternatively: Dodecanoyl-[acyl-carrier protein] + NADP+ <=> trans-Dodec-2-enoyl-[acp] + NADPH + H+ (R04725, EC 1.3.1.10). Catalysed by enoyl-[acyl-carrier protein] reductase I: X781_11320.
21) Dodecanoyl-[acyl-carrier protein] + Malonyl-[acyl-carrier protein] => 3-Oxotetradecanoyl-[acp]. Dodecanoyl-[acyl-carrier protein] + Malonyl-[acyl-carrier protein] <=> 3-Oxotetradecanoyl-[acp] + CO2 + Acyl-carrier protein (R04726, EC 2.3.1.41). Catalysed by 3-oxoacyl-[acyl-carrier-protein] synthase I: X781_5730.
22) 3-Oxotetradecanoyl-[acp] => (3R)-3-Hydroxytetradecanoyl-[acyl-carrier protein]. (3R)-3-Hydroxytetradecanoyl-[acyl-carrier protein] + NADP+ <=> 3-Oxotetradecanoyl-[acp] + NADPH + H+ (R04566, EC 1.1.1.100). Catalysed by 3-oxoacyl-[acyl-carrier protein] reductase: X781_21070.
23) (3R)-3-Hydroxytetradecanoyl-[acyl-carrier protein] => trans-Tetradec-2-enoyl-[acp]. (3R)-3-Hydroxytetradecanoyl-[acyl-carrier protein] <=> trans-Tetradec-2-enoyl-[acp] + H2O (R04568, EC 4.2.1.59). Catalysed by 3-hydroxyacyl-[acyl-carrier protein] dehydratase / trans-2-decenoyl-[acyl-carrier protein] isomerase: X781_21660; 3-hydroxyacyl-[acyl-carrier-protein] dehydratase: X781_14270.
24) trans-Tetradec-2-enoyl-[acp] => Tetradecanoyl-[acp]. Tetradecanoyl-[acp] + NAD+ <=> trans-Tetradec-2-enoyl-[acp] + NADH + H+ (R04966, EC 1.3.1.9). Catalysed by enoyl-[acyl-carrier protein] reductase I: X781_11320. Alternatively: Tetradecanoyl-[acp] + NADP+ <=> trans-Tetradec-2-enoyl-[acp] + NADPH + H+ (R04967, EC 1.3.1.10). Catalysed by enoyl-[acyl-carrier protein] reductase I: X781_11320.
25) Tetradecanoyl-[acp] + Malonyl-[acyl-carrier protein] => 3-Oxohexadecanoyl-[acp]. Tetradecanoyl-[acp] + Malonyl-[acyl-carrier protein] <=> 3-Oxohexadecanoyl-[acp] + CO2 + Acyl-carrier protein (R04968, EC 2.3.1.41). Catalysed by 3-oxoacyl-[acyl-carrier-protein] synthase I: X781_5730.
26) 3-Oxohexadecanoyl-[acp] => (3R)-3-Hydroxypalmitoyl-[acyl-carrier protein]. (3R)-3-Hydroxypalmitoyl-[acyl-carrier protein] + NADP+ <=> 3-Oxohexadecanoyl-[acp] + NADPH + H+ (R04543, EC 1.1.1.100). Catalysed by 3-oxoacyl-[acyl-carrier protein] reductase: X781_21070.
27) (3R)-3-Hydroxypalmitoyl-[acyl-carrier protein] => trans-Hexadec-2-enoyl-[acp]. (3R)-3-Hydroxypalmitoyl-[acyl-carrier protein] <=> trans-Hexadec-2-enoyl-[acp] + H2O (R04544, EC 4.2.1.59). Catalysed by 3-hydroxyacyl-[acyl-carrier protein] dehydratase / trans-2-decenoyl-[acyl-carrier protein] isomerase: X781_21660; 3-hydroxyacyl-[acyl-carrier-protein] dehydratase: X781_14270.
28) trans-Hexadec-2-enoyl-[acp] => Hexadecanoyl-[acp]. Hexadecanoyl-[acp] + NAD+ <=> trans-Hexadec-2-enoyl-[acp] + NADH + H+ (R04969, EC 1.3.1.9). Catalysed by enoyl-[acyl-carrier protein] reductase I: X781_11320. Alternatively: Hexadecanoyl-[acp] + NADP+ <=> trans-Hexadec-2-enoyl-[acp] + NADPH + H+ (R04970, EC 1.3.1.10). Catalysed by enoyl-[acyl-carrier protein] reductase I: X781_11320.

## Fatty acid biosynthesis, initiation (module M00082, complete in this genome)
1) Acetyl-CoA => Malonyl-CoA. ATP + Acetyl-CoA + HCO3- <=> ADP + Orthophosphate + Malonyl-CoA (R00742, EC 6.4.1.2). Catalysed by acetyl-CoA carboxylase, biotin carboxylase subunit: X781_22320; acetyl-CoA carboxylase carboxyl transferase subunit alpha: X781_21760; acetyl-CoA carboxylase carboxyl transferase subunit beta: X781_11940; acetyl-CoA carboxylase biotin carboxyl carrier protein: X781_22310.
2) Malonyl-CoA => Malonyl-[acyl-carrier protein]. Malonyl-CoA + Acyl-carrier protein <=> CoA + Malonyl-[acyl-carrier protein] (R01626, EC 2.3.1.39). Catalysed by [acyl-carrier-protein] S-malonyltransferase: X781_21050.
3) From the substrate of step 1: Acetyl-CoA => Acetyl-[acyl-carrier protein]. Reaction R01624. No gene is listed for this step.
4) Acetyl-[acyl-carrier protein] + Malonyl-[acyl-carrier protein] => Acetoacetyl-[acp]. Reaction R04355 (X781_5730), as in step 1 of module M00083.
Alternative to steps 3-4: Acetyl-CoA + Malonyl-[acyl-carrier protein] => Acetoacetyl-[acp]. Acetyl-CoA + Malonyl-[acyl-carrier protein] <=> Acetoacetyl-[acp] + CoA + CO2 (R10707, EC 2.3.1.180). Catalysed by 3-oxoacyl-[acyl-carrier-protein] synthase III: X781_3180.

## Further reactions
3-Oxohexanoyl-CoA <=> Butanoyl-CoA + Acetyl-CoA. Acetyl-CoA + Butanoyl-CoA <=> CoA + 3-Oxohexanoyl-CoA (R01177, EC 2.3.1.9). Catalysed by acetyl-CoA C-acetyltransferase: X781_7900.
Acetoacetyl-CoA <=> Acetyl-CoA. 2 Acetyl-CoA <=> CoA + Acetoacetyl-CoA (R00238, EC 2.3.1.9). Catalysed by acetyl-CoA C-acetyltransferase: X781_7900.
Hexadecanoic acid => Palmitoyl-CoA. ATP + Hexadecanoic acid + CoA <=> AMP + Palmitoyl-CoA + Diphosphate (R01280, EC 6.2.1.3). Catalysed by long-chain-fatty-acid---CoA ligase: X781_15070, X781_5780.
Hexadecanoyl-[acp] => 3-Oxostearoyl-[acp]. Hexadecanoyl-[acp] + Malonyl-[acyl-carrier protein] <=> 3-Oxostearoyl-[acp] + Acyl-carrier protein + CO2 (R07762, EC 2.3.1.41). Catalysed by 3-oxoacyl-[acyl-carrier-protein] synthase I: X781_5730.
3-Oxostearoyl-[acp] => (3R)-3-Hydroxyoctadecanoyl-[acyl-carrier protein]. 3-Oxostearoyl-[acp] + NADPH + H+ <=> (3R)-3-Hydroxyoctadecanoyl-[acyl-carrier protein] + NADP+ (R07763, EC 1.1.1.100). Catalysed by 3-oxoacyl-[acyl-carrier protein] reductase: X781_21070.
(3R)-3-Hydroxyoctadecanoyl-[acyl-carrier protein] => (2E)-Octadecenoyl-[acp]. (3R)-3-Hydroxyoctadecanoyl-[acyl-carrier protein] <=> (2E)-Octadecenoyl-[acp] + H2O (R07764, EC 2.3.1.-, 4.2.1.-). Catalysed by 3-hydroxyacyl-[acyl-carrier-protein] dehydratase: X781_14270.
(2E)-Octadecenoyl-[acp] => Octadecanoyl-[acyl-carrier protein]. (2E)-Octadecenoyl-[acp] + NADH + H+ <=> Octadecanoyl-[acyl-carrier protein] + NAD+ (R07765, EC 1.3.1.9). Catalysed by enoyl-[acyl-carrier protein] reductase I: X781_11320.

## Modules complete in this genome
beta-Oxidation, acyl-CoA synthesis (M00086)
Fatty acid biosynthesis, initiation (M00082)
Fatty acid biosynthesis, elongation (M00083)
